Path2Models BMID000000142387: Glycine, serine and threonine metabolism
Organism: Spirochaeta africana (strain ATCC 700263 / DSM 8902 / Z-7692)
23 reactions and 26 genes.
The model assigns no subsystems; reactions are grouped by the KEGG pathway of their KEGG reaction, so a group may be only a fragment of its pathway. Arrows are two-way because the pipeline did not curate directions.

1. Ectoine hydro-lyase, EC 4.2.1.108
   H2O + ectoine zwitterion <-> N(4)-acetyl-L-2,4-diaminobutyric acid zwitterion  (intracellular)
   Genes: Spiaf_2838

2. L-2,4-diaminobutyrate acetyltransferase, EC 2.3.1.178
   H(+) + CoA + N(4)-acetyl-L-2,4-diaminobutyric acid zwitterion <-> acetyl-CoA(4-) + L-2,4-diazaniumylbutyrate  (intracellular)
   Genes: Spiaf_2836

3. L-2,4-diaminobutyrate:2-oxoglutarate 4-aminotransferase, EC 2.6.1.-, 2.6.1.76
   2-oxoglutarate + L-2,4-diazaniumylbutyrate <-> L-aspartate 4-semialdehyde + L-glutamate  (intracellular)
   Genes: Spiaf_0179 or Spiaf_2837

4. L-Aspartate-4-semialdehyde:NADP+ oxidoreductase (phosphorylating), EC 1.2.1.11
   H(+) + 4-phosphonato-L-aspartic acid(2-) + NADPH <-> L-aspartate 4-semialdehyde + NADP(+) + phosphate  (intracellular)
   Genes: Spiaf_0595

5. L-Homoserine:NAD+ oxidoreductase, EC 1.1.1.3
   H(+) + NADH(2-) + L-aspartate 4-semialdehyde <-> L-homoserine zwitterion + NAD(+)  (intracellular)
   Genes: Spiaf_2465 or Spiaf_2764

6. ATP:L-homoserine O-phosphotransferase, EC 2.7.1.39
   H(+) + O-phosphonato-L-homoserine(2-) + ADP <-> ATP + L-homoserine zwitterion  (intracellular)
   Genes: Spiaf_2654

7. L-homoserine:NADP+ oxidoreductase, EC 1.1.1.3
   H(+) + L-aspartate 4-semialdehyde + NADPH <-> L-homoserine zwitterion + NADP(+)  (intracellular)
   Genes: Spiaf_2465 or Spiaf_2764

8. 3-Phospho-D-glycerate:NAD+ 2-oxidoreductase, EC 1.1.1.95
   H(+) + NADH(2-) + 3-phospho-hydroxypyruvate <-> 3-phospho-D-glycerate + NAD(+)  (intracellular)
   Genes: Spiaf_2706

9. 2-Phospho-D-glycerate 2,3-phosphomutase, EC 5.4.2.1, 5.4.2.4
   3-phospho-D-glycerate <-> 2-phospho-D-glycerate  (intracellular)
   Genes: Spiaf_0526 or Spiaf_1156 or Spiaf_2755

10. dihydrolipoylprotein:NAD+ oxidoreductase, EC 1.8.1.4
   H(+) + NADH(2-) + lipoylprotein <-> dihydrolipoylprotein + NAD(+)  (intracellular)
   Genes: Spiaf_0773 or Spiaf_1800

11. S-aminomethyldihydrolipoylprotein:(6S)-tetrahydrofolate aminomethyltransferase (ammonia-forming), EC 2.1.2.10
   NH4(+) + dihydrolipoylprotein + (6R)-5,10-methylenetetrahydrofolate <-> (6S)-5,6,7,8-tetrahydrofolate + S(8)-aminomethyldihydrolipoylprotein  (intracellular)
   Genes: Spiaf_2484

12. 5,10-Methylenetetrahydrofolate:glycine hydroxymethyltransferase, EC 2.1.2.1
   (6R)-5,10-methylenetetrahydrofolate + H2O + glycine <-> L-serine + (6S)-5,6,7,8-tetrahydrofolate  (intracellular)
   Genes: Spiaf_2484

13. O-phospho-L-serine phosphohydrolase, EC 3.1.3.2, 3.1.3.26, 3.1.3.3, 3.1.3.8
   H2O + O-phospho-L-serine <-> L-serine + phosphate  (intracellular)
   Genes: Spiaf_1783 or Spiaf_2654

14. L-serine ammonia-lyase, EC 4.2.1.13, 4.3.1.15, 4.3.1.17, 4.3.1.19
   NH4(+) + pyruvate <-> L-serine  (intracellular)
   Genes: Spiaf_0713

15. L-serine hydro-lyase [adding 1-C-(indol-3-yl)glycerol 3-phosphate; L-tryptophan and glyceraldehyde-3-phosphate-forming], EC 4.2.1.20
   H2O + D-glyceraldehyde 3-phosphate + L-tryptophan zwitterion <-> L-serine + (1S,2R)-1-C-(indol-3-yl)glycerol 3-phosphate(2-)  (intracellular)
   Genes: Spiaf_2367 or Spiaf_2547 or Spiaf_2548

16. L-Serine:glyoxylate aminotransferase, EC 2.6.1.45
   L-serine + glyoxylate <-> glycine + 3-hydroxypyruvate  (intracellular)
   Genes: Spiaf_2484

17. L-Allothreonine acetaldehyde-lyase, EC 4.1.2.48, 4.1.2.49, 4.1.2.5
   glycine + acetaldehyde <-> L-allothreonine zwitterion  (intracellular)
   Genes: Spiaf_0360

18. L-threonine acetaldehyde-lyase (glycine-forming), EC 4.1.2.48, 4.1.2.5
   glycine + acetaldehyde <-> L-threonine zwitterion  (intracellular)
   Genes: Spiaf_0360

19. L-threonine ammonia-lyase (2-oxobutanoate-forming), EC 4.3.1.19
   NH4(+) + 2-oxobutanoate <-> L-threonine zwitterion  (intracellular)
   Genes: Spiaf_0713

20. O-phospho-L-homoserine phosphate-lyase (adding water;L-threonine-forming), EC 4.2.3.1, 4.2.99.2
   O-phosphonato-L-homoserine(2-) + H2O <-> L-threonine zwitterion + phosphate  (intracellular)
   Genes: Spiaf_2763

21. 3-Phosphoserine:2-oxoglutarate aminotransferase, EC 2.6.1.52
   2-oxoglutarate + O-phospho-L-serine <-> 3-phospho-hydroxypyruvate + L-glutamate  (intracellular)
   Genes: Spiaf_2701

22. ATP:L-aspartate 4-phosphotransferase, EC 2.7.2.4
   ATP + L-aspartate(1-) <-> 4-phosphonato-L-aspartic acid(2-) + ADP  (intracellular)
   Genes: Spiaf_0594 or Spiaf_2764

23. Trimethylaminoacetate:L-homosysteine S-methyltransferase, EC 2.1.1.5
   homocysteine zwitterion + betaine <-> N,N-dimethylglycine zwitterion + L-methionine zwitterion  (intracellular)
   Genes: Spiaf_0490 or Spiaf_2290